One subsystem of Generated by homology with MetaCyc database (JunGeng/Microbiota-D3), a genome-scale metabolic model of Eubacterium limosum: 3 reactions and 2 genes.

1. GDP-D-mannose pyrophosphorylase;mannose-1-phosphate-guanyltransferase;mannose-1-phosphate guanylyltransferase, EC 2.7.7.13
   GTP + alpha-D-mannose 1-phosphate + H+ -> GDP-alpha-D-mannose + diphosphate  (system)
   Genes: B2M23_RS15760 [WP_038353843.1]

2. phosphohexose isomerase;phosphoglucose isomerase;glucose-6-phosphate isomerase;Glucose-6-phosphate isomerase;glucose 6-phosphate isomerase, EC 5.3.1.9
   D-glucose-6-phosphate <-> beta-D-fructofuranose 6-phosphate  (system)
   Genes: B2M23_RS14760 [WP_038354178.1]

3. phosphomannose isomerase;mannose-6-phosphate isomerase, EC 5.3.1.8
   D-mannose-6-phosphate <-> beta-D-fructofuranose 6-phosphate  (system)
   Genes: B2M23_RS15760 [WP_038353843.1]

Subsystem: GDP-mannose biosynthesis